Path2Models BMID000000140220: Folate biosynthesis
Organism: Chromobacterium violaceum (strain ATCC 12472 / DSM 30191 / JCM 1249 / NBRC 12614 / NCIMB 9131 / NCTC 9757)
28 reactions and 26 genes.
The model assigns no subsystems; reactions are grouped by the KEGG pathway of their KEGG reaction, so a group may be only a fragment of its pathway. Arrows are two-way because the pipeline did not curate directions.

1. dihydrofolate:NAD+ oxidoreductase, EC 1.5.1.3
   H(+) + NADH(2-) + folate ⇌ dihydrofolate(2-) + NAD(+)  (intracellular)
   Genes: CV_RS05070

2. 5,6,7,8-tetrahydrofolate:NAD+ oxidoreductase, EC 1.5.1.3
   H(+) + NADH(2-) + dihydrofolate(2-) ⇌ (6S)-5,6,7,8-tetrahydrofolate + NAD(+)  (intracellular)
   Genes: CV_RS05070

3. 5,6,7,8-tetrahydrofolate:NAD+ oxidoreductase, EC 1.5.1.3
   2 H(+) + 2 NADH(2-) + folate ⇌ (6S)-5,6,7,8-tetrahydrofolate + 2 NAD(+)  (intracellular)
   Genes: CV_RS05070

4. 5,6,7,8-tetrahydrofolate:NADP+ oxidoreductase, EC 1.5.1.3
   H(+) + dihydrofolate(2-) + NADPH ⇌ NADP(+) + (6S)-5,6,7,8-tetrahydrofolate  (intracellular)
   Genes: CV_RS05070 or MetaCyc_GHUD_1052_MONOMER

5. dihydrofolate:NADP+ oxidoreductase, EC 1.5.1.3
   H(+) + NADPH + folate ⇌ dihydrofolate(2-) + NADP(+)  (intracellular)
   Genes: CV_RS05070

6. 7,8-dihydropteroate:L-glutamate ligase (ADP-forming), EC 6.3.2.12, 6.3.2.17
   H(+) + dihydrofolate(2-) + ADP + phosphate ⇌ ATP + L-glutamate + 7,8-dihydropteroate  (intracellular)
   Genes: folC or MetaCyc_GHUD_2574_MONOMER

7. 2-amino-4-hydroxy-6-hydroxymethyl-7,8-dihydropteridine-diphosphate:4-aminobenzoate 2-amino-4-hydroxydihydropteridine-6-methenyltransferase, EC 2.5.1.15
   2-Amino-4-hydroxy-6-hydroxymethyl-7,8-dihydropteridine diphosphate + 4-aminobenzoate ⇌ diphosphate(3-) + 7,8-dihydropteroate  (intracellular)
   Genes: folP or MetaCyc_GHUD_3892_MONOMER

8. 2-amino-4-hydroxy-6-hydroxymethyl-7,8-dihydropteridine:4-aminobenzoate 2-amino-4-hydroxydihydropteridine-6-methenyltransferase, EC 2.5.1.15
   H2O + 7,8-dihydropteroate ⇌ 4-aminobenzoate + 2-amino-6-(hydroxymethyl)-7,8-dihydropteridin-4-ol  (intracellular)
   Genes: folP

9. ATP:2-amino-4-hydroxy-6-hydroxymethyl-7,8-dihydropteridine 6'-pyrophosphotransferase, EC 2.7.6.3
   H(+) + 2-Amino-4-hydroxy-6-hydroxymethyl-7,8-dihydropteridine diphosphate + AMP ⇌ ATP + 2-amino-6-(hydroxymethyl)-7,8-dihydropteridin-4-ol  (intracellular)
   Genes: folK or MetaCyc_GHUD_1682_MONOMER

10. 2-amino-4-hydroxy-6-(D-erythro-1,2,3-trihydroxypropyl)-7,8-dihydropteridine glycolaldehyde-lyase, EC 4.1.2.25
   7,8-dihydroneopterin ⇌ glycolaldehyde + 2-amino-6-(hydroxymethyl)-7,8-dihydropteridin-4-ol  (intracellular)
   Genes: CV_RS18255 or MetaCyc_GHUD_3784_MONOMER

11. 4-amino-4-deoxychorismate pyruvate-lyase, EC 4.1.3.38
   H(+) + pyruvate + 4-aminobenzoate ⇌ 4-amino-4-deoxychorismate(1-)  (intracellular)
   Genes: pabC or MetaCyc_GHUD_3492_MONOMER

12. chorismate:L-glutamine aminotransferase, EC 2.6.1.85
   chorismate(2-) + L-glutamine zwitterion ⇌ 4-amino-4-deoxychorismate(1-) + L-glutamate  (intracellular)
   Genes: MetaCyc_GHUD_3493_MONOMER

13. Tetrahydrofolyl-[Glu](n):L-glutamate gamma-ligase (ADP-forming), EC 6.3.2.17
   Tetrahydrofolyl-[Glu](n) + ATP + L-glutamate ⇌ Tetrahydrofolyl-[Glu](n) + ADP + phosphate  (intracellular)
   Genes: folC

14. Tetrahydrofolate:L-glutamate gamma-ligase (ADP-forming), EC 6.3.2.17
   ATP + (6S)-5,6,7,8-tetrahydrofolate + L-glutamate ⇌ a tetrahydrofolate-glutamate + ADP + phosphate  (intracellular)
   Genes: folC

15. GTP 8,9-lyase (cyclic pyranopterin monophosphate-forming), EC 4.1.99.18
   H2O + GTP ⇌ diphosphate(3-) + cyclic pyranopterin monophosphate hydrate  (intracellular)
   Genes: moaA or moaA or moaC

16. R09395
   cyclic pyranopterin monophosphate hydrate + 2 a sulfur acceptor ⇌ Molybdopterin  (intracellular)
   Genes: moaE or moaD

17. R04638, EC 3.6.1.-, 3.6.1.n4
   H2O + 7,8-dihydroneopterin 3'-triphosphate(4-) ⇌ H(+) + diphosphate(3-) + 7,8-dihydroneopterin 3'-phosphate(2-)  (intracellular)

18. R04621, EC 3.6.1.-
   phosphate + 7,8-dihydroneopterin ⇌ 7,8-dihydroneopterin 3'-phosphate(2-) + H2O  (intracellular)

19. 5,6,7,8-tetrahydrofolate:NADP+ oxidoreductase, EC 1.5.1.3
   2 H(+) + 2 NADPH + folate ⇌ 2 NADP(+) + (6S)-5,6,7,8-tetrahydrofolate  (intracellular)
   Genes: CV_RS05070

20. 7-aminomethyl-7-carbaguanine:NADP+ oxidoreductase, EC 1.7.1.13
   3 H(+) + 7-cyano-7-deazaguanine + 2 NADPH ⇌ 7-ammoniomethyl-7-deazaguanine + 2 NADP(+)  (intracellular)
   Genes: queF or MetaCyc_GHUD_3845_MONOMER

21. GTP 8,9-hydrolase, EC 3.5.4.16
   H(+) + H2O + GTP ⇌ Formamidopyrimidine nucleoside triphosphate  (intracellular)
   Genes: folE or folE

22. formamidopyrimidine nucleoside triphosphate amidohydrolase, EC 3.5.4.16
   H2O + Formamidopyrimidine nucleoside triphosphate ⇌ 2 H(+) + formate + triaminopyrimidine triphosphate  (intracellular)
   Genes: folE or folE

23. 2,5-Diaminopyrimidine nucleoside triphosphate mutase, EC 3.5.4.16
   H(+) + triaminopyrimidine triphosphate ⇌ 2,5-Diamino-6-(5'-triphosphoryl-3',4'-trihydroxy-2'-oxopentyl)- amino-4-oxopyrimidine  (intracellular)
   Genes: folE or folE

24. 2-Amino-4-hydroxy-6-(erythro-1,2,3-trihydroxypropyl) dihydropteridine triphosphate hydrolase, EC 3.5.4.16
   H(+) + H2O + 7,8-dihydroneopterin 3'-triphosphate(4-) ⇌ 2,5-Diamino-6-(5'-triphosphoryl-3',4'-trihydroxy-2'-oxopentyl)- amino-4-oxopyrimidine  (intracellular)
   Genes: folE or folE

25. 7-carboxy-7-carbaguanine:ammonia ligase (ADP-forming), EC 6.3.4.20
   H(+) + H2O + 7-cyano-7-deazaguanine + ADP + phosphate ⇌ NH4(+) + ATP + 7-carboxy-7-deazaguanine  (intracellular)
   Genes: queC

26. 2-Amino-4-hydroxy-6-(erythro-1,2,3-trihydroxypropyl) dihydropteridine triphosphate phosphohydrolase (alkaline optimum), EC 3.1.3.1
   3 H2O + 7,8-dihydroneopterin 3'-triphosphate(4-) ⇌ 2 H(+) + 3 phosphate + 7,8-dihydroneopterin  (intracellular)
   Genes: CV_RS07370 or CV_RS07375 or CV_RS21260

27. 2-amino-4-hydroxy-6-(erythro-1,2,3-trihydroxypropyl) dihydropteridine triphosphate lyase, EC 4.2.3.12
   H(+) + triphosphate(4-) + 6-pyruvoyl-5,6,7,8-tetrahydropterin ⇌ H(+) + 7,8-dihydroneopterin 3'-triphosphate(4-)  (intracellular)
   Genes: CV_RS24450 or MetaCyc_GHUD_3590_MONOMER

28. 7,8-dihydroneopterin 3'-triphosphate acetaldehyde-lyase (6-carboxy-5,6,7,8-tetrahydropterin and triphosphate-forming), EC 4.1.2.50
   H(+) + H2O + 7,8-dihydroneopterin 3'-triphosphate(4-) ⇌ 2 H(+) + 6-carboxy-5,6,7,8-tetrahydropterin + triphosphate(4-) + acetaldehyde  (intracellular)
   Genes: CV_RS24450